# Biosynthesis of secondary metabolites - Pseudoxanthomonas sp. SE1 (part 1 of 2)
KEGG pathway psse01110
Organism: Pseudoxanthomonas sp. SE1 (Prokaryotes > Bacteria > other Gammaproteobacteria > Pseudoxanthomonas)
Genes are placed on KEGG's reference pathway by orthology. The organism may not use every step.
Only part of this genome's gene assignments is listed here.
Class: Pathway map

Valine/isoleucine biosynthesis, pyruvate => valine / 2-oxobutanoate => isoleucine (module M00019, complete in this genome)
Step 1: Pyruvate <=> (S)-2-Acetolactate. (S)-2-Acetolactate + CO2 <=> 2 Pyruvate (R00226, EC 2.2.1.6). Catalysed by acetolactate synthase I/II/III large subunit: ilvG (OY559_02665); acetolactate synthase II small subunit: OY559_02660.
Step 2: (S)-2-Acetolactate <=> 3-Hydroxy-3-methyl-2-oxobutanoic acid (R05071, EC 1.1.1.86). Catalysed by ketol-acid reductoisomerase: ilvC (OY559_02670).
Step 3: 3-Hydroxy-3-methyl-2-oxobutanoic acid <=> (R)-2,3-Dihydroxy-3-methylbutanoate. (R)-2,3-Dihydroxy-3-methylbutanoate + NADP+ <=> 3-Hydroxy-3-methyl-2-oxobutanoic acid + NADPH + H+ (R04440, EC 1.1.1.86). Catalysed by ketol-acid reductoisomerase: ilvC.
Alternative to steps 2-3: (S)-2-Acetolactate => (R)-2,3-Dihydroxy-3-methylbutanoate. (R)-2,3-Dihydroxy-3-methylbutanoate + NADP+ <=> (S)-2-Acetolactate + NADPH + H+ (R04439, EC 1.1.1.86). Catalysed by ketol-acid reductoisomerase: ilvC.
Step 4: (R)-2,3-Dihydroxy-3-methylbutanoate <=> 3-Methyl-2-oxobutanoic acid. (R)-2,3-Dihydroxy-3-methylbutanoate <=> 3-Methyl-2-oxobutanoic acid + H2O (R04441, EC 4.2.1.9). Catalysed by dihydroxy-acid dehydratase: ilvD (OY559_02675).
Step 5: 3-Methyl-2-oxobutanoic acid <=> L-Valine. L-Valine + 2-Oxoglutarate <=> 3-Methyl-2-oxobutanoic acid + L-Glutamate (R01214, EC 2.6.1.42). Catalysed by branched-chain amino acid aminotransferase: OY559_15040.
Step 6: New starting compound: 2-Oxobutanoate <=> (S)-2-Aceto-2-hydroxybutanoate. Pyruvate + 2-Oxobutanoate <=> (S)-2-Aceto-2-hydroxybutanoate + CO2 (R08648, EC 2.2.1.6). Catalysed by acetolactate synthase I/II/III large subunit: ilvG; acetolactate synthase II small subunit: OY559_02660.
Step 7: (S)-2-Aceto-2-hydroxybutanoate <=> (R)-3-Hydroxy-3-methyl-2-oxopentanoate (R05069, EC 1.1.1.86). Catalysed by ketol-acid reductoisomerase: ilvC.
Step 8: (R)-3-Hydroxy-3-methyl-2-oxopentanoate <=> (R)-2,3-Dihydroxy-3-methylpentanoate. (R)-2,3-Dihydroxy-3-methylpentanoate + NADP+ <=> (R)-3-Hydroxy-3-methyl-2-oxopentanoate + NADPH + H+ (R05068, EC 1.1.1.86). Catalysed by ketol-acid reductoisomerase: ilvC.
Step 9: (R)-2,3-Dihydroxy-3-methylpentanoate <=> (S)-3-Methyl-2-oxopentanoic acid. (R)-2,3-Dihydroxy-3-methylpentanoate <=> (S)-3-Methyl-2-oxopentanoic acid + H2O (R05070, EC 4.2.1.9). Catalysed by dihydroxy-acid dehydratase: ilvD.
Step 10: (S)-3-Methyl-2-oxopentanoic acid <=> L-Isoleucine. L-Isoleucine + 2-Oxoglutarate <=> (S)-3-Methyl-2-oxopentanoic acid + L-Glutamate (R02199, EC 2.6.1.42). Catalysed by branched-chain amino acid aminotransferase: OY559_15040.

Histidine biosynthesis, PRPP => histidine (module M00026, complete in this genome)
Step 1: 5-Phospho-alpha-D-ribose 1-diphosphate <=> 1-(5-Phospho-D-ribosyl)-ATP. 1-(5-Phospho-D-ribosyl)-ATP + Diphosphate <=> ATP + 5-Phospho-alpha-D-ribose 1-diphosphate (R01071, EC 2.4.2.17). Catalysed by ATP phosphoribosyltransferase: hisG (OY559_08175).
Step 2: 1-(5-Phospho-D-ribosyl)-ATP <=> Phosphoribosyl-AMP. 1-(5-Phospho-D-ribosyl)-ATP + H2O <=> Phosphoribosyl-AMP + Diphosphate (R04035, EC 3.6.1.31). Catalysed by phosphoribosyl-AMP cyclohydrolase / phosphoribosyl-ATP pyrophosphohydrolase: hisIE (OY559_08210).
Step 3: Phosphoribosyl-AMP <=> 5-(5-Phospho-D-ribosylaminoformimino)-1-(5-phosphoribosyl)-imidazole-4-carboxamide. Phosphoribosyl-AMP + H2O <=> 5-(5-Phospho-D-ribosylaminoformimino)-1-(5-phosphoribosyl)-imidazole-4-carboxamide (R04037, EC 3.5.4.19). Catalysed by phosphoribosyl-AMP cyclohydrolase / phosphoribosyl-ATP pyrophosphohydrolase: hisIE.
Step 4: 5-(5-Phospho-D-ribosylaminoformimino)-1-(5-phosphoribosyl)-imidazole-4-carboxamide <=> N-(5'-Phospho-D-1'-ribulosylformimino)-5-amino-1-(5''-phospho-D-ribosyl)-4-imidazolecarboxamide (R04640, EC 5.3.1.16). Catalysed by phosphoribosylformimino-5-aminoimidazole carboxamide ribotide isomerase: hisA (OY559_08200).
Step 5: N-(5'-Phospho-D-1'-ribulosylformimino)-5-amino-1-(5''-phospho-D-ribosyl)-4-imidazolecarboxamide <=> D-erythro-1-(Imidazol-4-yl)glycerol 3-phosphate. N-(5'-Phospho-D-1'-ribulosylformimino)-5-amino-1-(5''-phospho-D-ribosyl)-4-imidazolecarboxamide + L-Glutamine <=> D-erythro-1-(Imidazol-4-yl)glycerol 3-phosphate + 1-(5'-Phosphoribosyl)-5-amino-4-imidazolecarboxamide + L-Glutamate (R04558, EC 4.3.2.10). Catalysed by imidazole glycerol-phosphate synthase subunit HisF: hisF (OY559_08205); imidazole glycerol-phosphate synthase subunit HisH: hisH (OY559_08195).
Step 6: D-erythro-1-(Imidazol-4-yl)glycerol 3-phosphate <=> 3-(Imidazol-4-yl)-2-oxopropyl phosphate. D-erythro-1-(Imidazol-4-yl)glycerol 3-phosphate <=> 3-(Imidazol-4-yl)-2-oxopropyl phosphate + H2O (R03457, EC 4.2.1.19). Catalysed by imidazoleglycerol-phosphate dehydratase / histidinol-phosphatase: hisB (OY559_08190).
Step 7: 3-(Imidazol-4-yl)-2-oxopropyl phosphate <=> L-Histidinol phosphate. L-Histidinol phosphate + 2-Oxoglutarate <=> 3-(Imidazol-4-yl)-2-oxopropyl phosphate + L-Glutamate (R03243, EC 2.6.1.9). Catalysed by histidinol-phosphate aminotransferase: hisC (OY559_08185).
Step 8: L-Histidinol phosphate <=> L-Histidinol. L-Histidinol phosphate + H2O <=> L-Histidinol + Orthophosphate (R03013, EC 3.1.3.15). Catalysed by imidazoleglycerol-phosphate dehydratase / histidinol-phosphatase: hisB.
Step 9: L-Histidinol <=> L-Histidinal. L-Histidinol + NAD+ <=> L-Histidinal + NADH + H+ (R03012, EC 1.1.1.23). Catalysed by histidinol dehydrogenase: hisD (OY559_08180).
Step 10: L-Histidinal <=> L-Histidine. L-Histidinal + H2O + NAD+ <=> L-Histidine + NADH + H+ (R01163, EC 1.1.1.23). Catalysed by histidinol dehydrogenase: hisD.

Heme biosynthesis, plants and bacteria, glutamate => heme (module M00121, complete in this genome)
Step 1: L-Glutamate <=> L-Glutamyl-tRNA(Glu). tRNA(Glu) + L-Glutamate + ATP <=> L-Glutamyl-tRNA(Glu) + Diphosphate + AMP (R05578, EC 6.1.1.17). Catalysed by glutamyl-tRNA synthetase: gltX (OY559_14415).
Step 2: L-Glutamyl-tRNA(Glu) <=> (S)-4-Amino-5-oxopentanoate. L-Glutamyl-tRNA(Glu) + NADPH + H+ <=> (S)-4-Amino-5-oxopentanoate + tRNA(Glu) + NADP+ (R04109, EC 1.2.1.70). Catalysed by glutamyl-tRNA reductase: hemA (OY559_14925).
Step 3: (S)-4-Amino-5-oxopentanoate <=> 5-Aminolevulinate. 5-Aminolevulinate <=> (S)-4-Amino-5-oxopentanoate (R02272, EC 5.4.3.8). Catalysed by glutamate-1-semialdehyde 2,1-aminomutase: hemL (OY559_16530).
Step 4: 5-Aminolevulinate <=> Porphobilinogen. 2 5-Aminolevulinate <=> Porphobilinogen + 2 H2O (R00036, EC 4.2.1.24). Catalysed by porphobilinogen synthase: hemB (OY559_18865).
Step 5: Porphobilinogen <=> Hydroxymethylbilane. 4 Porphobilinogen + H2O <=> Hydroxymethylbilane + 4 Ammonia (R00084, EC 2.5.1.61). Catalysed by hydroxymethylbilane synthase: hemC (OY559_02355).
Step 6: Hydroxymethylbilane <=> Uroporphyrinogen III. Hydroxymethylbilane <=> Uroporphyrinogen III + H2O (R03165, EC 4.2.1.75). Catalysed by uroporphyrinogen-III synthase: OY559_00775.
Step 7: Uroporphyrinogen III <=> Coproporphyrinogen III. Uroporphyrinogen III <=> Coproporphyrinogen III + 4 CO2 (R03197, EC 4.1.1.37). Catalysed by uroporphyrinogen decarboxylase: hemE (OY559_04260).
Step 8: Coproporphyrinogen III <=> Protoporphyrinogen IX. Coproporphyrinogen III + Oxygen <=> Protoporphyrinogen IX + 2 CO2 + 2 H2O (R03220, EC 1.3.3.3). Catalysed by coproporphyrinogen III oxidase: hemF (OY559_18795). Alternatively: Coproporphyrinogen III + 2 S-Adenosyl-L-methionine <=> Protoporphyrinogen IX + 2 CO2 + 2 L-Methionine + 2 5'-Deoxyadenosine (R06895, EC 1.3.98.3). Catalysed by oxygen-independent coproporphyrinogen III oxidase: hemN (OY559_09555), hemN (OY559_17660).
Step 9: Protoporphyrinogen IX => Protoporphyrin. Reaction R03222 or R09489 or R12605.
Step 10: Protoporphyrin <=> Heme. Protoporphyrin + Fe2+ <=> Heme + 2 H+ (R00310, EC 4.98.1.1). Catalysed by protoporphyrin/coproporphyrin ferrochelatase: hemH (OY559_19235).

Riboflavin biosynthesis, plants and bacteria, GTP => riboflavin/FMN/FAD (module M00125, complete in this genome)
Step 1: GTP <=> 2,5-Diamino-6-(5-phospho-D-ribosylamino)pyrimidin-4(3H)-one. GTP + 4 H2O <=> Formate + 2,5-Diamino-6-(5-phospho-D-ribosylamino)pyrimidin-4(3H)-one + 2 Orthophosphate (R00425, EC 3.5.4.25). Catalysed by 3,4-dihydroxy 2-butanone 4-phosphate synthase / GTP cyclohydrolase II: ribB (OY559_15955).
Step 2: 2,5-Diamino-6-(5-phospho-D-ribosylamino)pyrimidin-4(3H)-one <=> 5-Amino-6-(5'-phosphoribosylamino)uracil. 2,5-Diamino-6-(5-phospho-D-ribosylamino)pyrimidin-4(3H)-one + H2O <=> 5-Amino-6-(5'-phosphoribosylamino)uracil + Ammonia (R03459, EC 3.5.4.26). Catalysed by diaminohydroxyphosphoribosylaminopyrimidine deaminase / 5-amino-6-(5-phosphoribosylamino)uracil reductase: ribD (OY559_15970).
Step 3: 5-Amino-6-(5'-phosphoribosylamino)uracil <=> 5-Amino-6-(5'-phospho-D-ribitylamino)uracil. 5-Amino-6-(5'-phospho-D-ribitylamino)uracil + NADP+ <=> 5-Amino-6-(5'-phosphoribosylamino)uracil + NADPH + H+ (R03458, EC 1.1.1.193). Catalysed by diaminohydroxyphosphoribosylaminopyrimidine deaminase / 5-amino-6-(5-phosphoribosylamino)uracil reductase: ribD.
Step 4: 5-Amino-6-(5'-phospho-D-ribitylamino)uracil <=> 5-Amino-6-(1-D-ribitylamino)uracil. 5-Amino-6-(5'-phospho-D-ribitylamino)uracil + H2O <=> 5-Amino-6-(1-D-ribitylamino)uracil + Orthophosphate (R07280, EC 3.1.3.104). Catalysed by FMN hydrolase / 5-amino-6-(5-phospho-D-ribitylamino)uracil phosphatase: OY559_17060.
Step 5: New starting compound: D-Ribulose 5-phosphate <=> L-3,4-Dihydroxybutan-2-one 4-phosphate. D-Ribulose 5-phosphate <=> L-3,4-Dihydroxybutan-2-one 4-phosphate + Formate (R07281, EC 4.1.99.12). Catalysed by 3,4-dihydroxy 2-butanone 4-phosphate synthase / GTP cyclohydrolase II: ribB.
Step 6: 5-Amino-6-(1-D-ribitylamino)uracil + L-3,4-Dihydroxybutan-2-one 4-phosphate <=> 6,7-Dimethyl-8-(D-ribityl)lumazine. 5-Amino-6-(1-D-ribitylamino)uracil + L-3,4-Dihydroxybutan-2-one 4-phosphate <=> 6,7-Dimethyl-8-(D-ribityl)lumazine + 2 H2O + Orthophosphate (R04457, EC 2.5.1.78). Catalysed by 6,7-dimethyl-8-ribityllumazine synthase: ribH (OY559_15950).
Step 7: 6,7-Dimethyl-8-(D-ribityl)lumazine <=> Riboflavin. 2 6,7-Dimethyl-8-(D-ribityl)lumazine <=> Riboflavin + 5-Amino-6-(1-D-ribitylamino)uracil (R00066, EC 2.5.1.9). Catalysed by riboflavin synthase: OY559_15960.
Step 8: Riboflavin <=> FMN. ATP + Riboflavin <=> ADP + FMN (R00549, EC 2.7.1.26). Catalysed by riboflavin kinase / FMN adenylyltransferase: OY559_05870.
Step 9: FMN <=> FAD. ATP + FMN <=> Diphosphate + FAD (R00161, EC 2.7.7.2). Catalysed by riboflavin kinase / FMN adenylyltransferase: OY559_05870.

Siroheme biosynthesis, glutamyl-tRNA => siroheme (module M00846, complete in this genome)
Step 1: L-Glutamyl-tRNA(Glu) <=> (S)-4-Amino-5-oxopentanoate. Reaction R04109 (hemA), as in step 2 of module M00121.
Step 2: (S)-4-Amino-5-oxopentanoate <=> 5-Aminolevulinate. Reaction R02272 (hemL), as in step 3 of module M00121.
Step 3: 5-Aminolevulinate <=> Porphobilinogen. Reaction R00036 (hemB), as in step 4 of module M00121.
Step 4: Porphobilinogen <=> Hydroxymethylbilane. Reaction R00084 (hemC), as in step 5 of module M00121.
Step 5: Hydroxymethylbilane <=> Uroporphyrinogen III. Reaction R03165 (OY559_00775), as in step 6 of module M00121.
Step 6: Uroporphyrinogen III <=> Precorrin 2. 2 S-Adenosyl-L-methionine + Uroporphyrinogen III <=> 2 S-Adenosyl-L-homocysteine + Precorrin 2 (R03194, EC 2.1.1.107). Catalysed by uroporphyrin-III C-methyltransferase / precorrin-2 dehydrogenase / sirohydrochlorin ferrochelatase: cysG (OY559_16120); uroporphyrin-III C-methyltransferase: cobA (OY559_17620); uroporphyrin-III C-methyltransferase: OY559_00770.
Step 7: Precorrin 2 <=> Sirohydrochlorin. Precorrin 2 + NAD+ <=> Sirohydrochlorin + NADH + H+ (R03947, EC 1.3.1.76). Catalysed by uroporphyrin-III C-methyltransferase / precorrin-2 dehydrogenase / sirohydrochlorin ferrochelatase: cysG; precorrin-2 dehydrogenase: OY559_17655.
Step 8: Sirohydrochlorin <=> Siroheme. Siroheme + 2 H+ <=> Fe2+ + Sirohydrochlorin (R02864, EC 4.99.1.4). Catalysed by uroporphyrin-III C-methyltransferase / precorrin-2 dehydrogenase / sirohydrochlorin ferrochelatase: cysG.

Shikimate pathway, phosphoenolpyruvate + erythrose-4P => chorismate (module M00022, complete in this genome)
Step 1: Phosphoenolpyruvate + D-Erythrose 4-phosphate <=> 2-Dehydro-3-deoxy-D-arabino-heptonate 7-phosphate. Phosphoenolpyruvate + D-Erythrose 4-phosphate + H2O <=> 2-Dehydro-3-deoxy-D-arabino-heptonate 7-phosphate + Orthophosphate (R01826, EC 2.5.1.54). Catalysed by 3-deoxy-7-phosphoheptulonate synthase: OY559_14655, OY559_17180.
Step 2: 2-Dehydro-3-deoxy-D-arabino-heptonate 7-phosphate <=> 3-Dehydroquinate. 2-Dehydro-3-deoxy-D-arabino-heptonate 7-phosphate <=> 3-Dehydroquinate + Orthophosphate (R03083, EC 4.2.3.4). Catalysed by 3-dehydroquinate synthase: aroB (OY559_04270).
Step 3: 3-Dehydroquinate <=> 3-Dehydroshikimate. 3-Dehydroquinate <=> 3-Dehydroshikimate + H2O (R03084, EC 4.2.1.10). Catalysed by 3-dehydroquinate dehydratase I: OY559_05930; 3-dehydroquinate dehydratase II: aroQ (OY559_17290).
Step 4: 3-Dehydroshikimate <=> Shikimate. Shikimate + NADP+ <=> 3-Dehydroshikimate + NADPH + H+ (R02413, EC 1.1.1.25). Catalysed by shikimate dehydrogenase: aroE (OY559_18880).
Step 5: Shikimate <=> Shikimate 3-phosphate. ATP + Shikimate <=> ADP + Shikimate 3-phosphate (R02412, EC 2.7.1.71). Catalysed by shikimate kinase: OY559_04275.
Step 6: Shikimate 3-phosphate <=> 5-O-(1-Carboxyvinyl)-3-phosphoshikimate. Phosphoenolpyruvate + Shikimate 3-phosphate <=> Orthophosphate + 5-O-(1-Carboxyvinyl)-3-phosphoshikimate (R03460, EC 2.5.1.19). Catalysed by 3-phosphoshikimate 1-carboxyvinyltransferase: aroA (OY559_11075).
Step 7: 5-O-(1-Carboxyvinyl)-3-phosphoshikimate <=> Chorismate. 5-O-(1-Carboxyvinyl)-3-phosphoshikimate <=> Chorismate + Orthophosphate (R01714, EC 4.2.3.5). Catalysed by chorismate synthase: aroC (OY559_12755).

Tryptophan biosynthesis, chorismate => tryptophan (module M00023, complete in this genome)
Step 1: Chorismate <=> Anthranilate. Chorismate + Ammonia <=> Anthranilate + Pyruvate + H2O (R00985, EC 4.1.3.27). Catalysed by anthranilate synthase component I: trpE (OY559_03270); anthranilate synthase component II: OY559_03280. Alternatively: Chorismate + L-Glutamine <=> Anthranilate + Pyruvate + L-Glutamate (R00986, EC 4.1.3.27). Catalysed by anthranilate synthase component I: trpE; anthranilate synthase component II: OY559_03280.
Step 2: Anthranilate <=> N-(5-Phospho-D-ribosyl)anthranilate. N-(5-Phospho-D-ribosyl)anthranilate + Diphosphate <=> Anthranilate + 5-Phospho-alpha-D-ribose 1-diphosphate (R01073, EC 2.4.2.18). Catalysed by anthranilate phosphoribosyltransferase: trpD (OY559_03285).
Step 3: N-(5-Phospho-D-ribosyl)anthranilate <=> 1-(2-Carboxyphenylamino)-1-deoxy-D-ribulose 5-phosphate (R03509, EC 5.3.1.24). Catalysed by phosphoribosylanthranilate isomerase: OY559_12730.
Step 4: 1-(2-Carboxyphenylamino)-1-deoxy-D-ribulose 5-phosphate <=> Indoleglycerol phosphate. 1-(2-Carboxyphenylamino)-1-deoxy-D-ribulose 5-phosphate <=> Indoleglycerol phosphate + CO2 + H2O (R03508, EC 4.1.1.48). Catalysed by indole-3-glycerol phosphate synthase: trpC (OY559_03295).
Step 5: Indoleglycerol phosphate <=> L-Tryptophan. L-Serine + Indoleglycerol phosphate <=> L-Tryptophan + D-Glyceraldehyde 3-phosphate + H2O (R02722, EC 4.2.1.20). Catalysed by tryptophan synthase alpha chain: trpA (OY559_12715); tryptophan synthase beta chain: trpB (OY559_12720).

Glyoxylate cycle (module M00012, complete in this genome)
Step 1: Acetyl-CoA + Oxaloacetate <=> Citrate. Citrate + CoA <=> Acetyl-CoA + H2O + Oxaloacetate (R00351, EC 2.3.3.1, 2.3.3.5). Catalysed by citrate synthase: OY559_14595, OY559_16315; 2-methylcitrate synthase: prpC (OY559_14585).
Step 2: Citrate <=> cis-Aconitate. Citrate <=> cis-Aconitate + H2O (R01325, EC 4.2.1.3). Catalysed by aconitate hydratase 2 / 2-methylisocitrate dehydratase: acnB (OY559_09435); aconitate hydratase A / 2-methylisocitrate dehydratase: acnA (OY559_09420).
Step 3: cis-Aconitate <=> Isocitrate. Isocitrate <=> cis-Aconitate + H2O (R01900, EC 4.2.1.3). Catalysed by aconitate hydratase 2 / 2-methylisocitrate dehydratase: acnB; aconitate hydratase A / 2-methylisocitrate dehydratase: acnA.
Step 4: Isocitrate <=> Glyoxylate. Isocitrate <=> Succinate + Glyoxylate (R00479, EC 4.1.3.1). Catalysed by isocitrate/methylisocitrate lyase: aceA (OY559_01660).
Step 5: Acetyl-CoA + Glyoxylate <=> (S)-Malate. (S)-Malate + CoA <=> Acetyl-CoA + H2O + Glyoxylate (R00472, EC 2.3.3.9). Catalysed by malate synthase: aceB (OY559_01655).
Step 6: (S)-Malate <=> Oxaloacetate. (S)-Malate + NAD+ <=> Oxaloacetate + NADH + H+ (R00342, EC 1.1.1.37). Catalysed by malate dehydrogenase: OY559_14615.

Threonine biosynthesis, aspartate => homoserine => threonine (module M00018, complete in this genome)
Step 1: L-Aspartate <=> 4-Phospho-L-aspartate. ATP + L-Aspartate <=> ADP + 4-Phospho-L-aspartate (R00480, EC 2.7.2.4). Catalysed by bifunctional aspartokinase / homoserine dehydrogenase 1: thrA (OY559_07775); bifunctional diaminopimelate decarboxylase / aspartate kinase: OY559_04740.
Step 2: 4-Phospho-L-aspartate <=> L-Aspartate 4-semialdehyde. L-Aspartate 4-semialdehyde + Orthophosphate + NADP+ <=> 4-Phospho-L-aspartate + NADPH + H+ (R02291, EC 1.2.1.11). Catalysed by aspartate-semialdehyde dehydrogenase: OY559_12745.
Step 3: L-Aspartate 4-semialdehyde <=> L-Homoserine. L-Homoserine + NAD+ <=> L-Aspartate 4-semialdehyde + NADH + H+ (R01773, EC 1.1.1.3). Catalysed by homoserine dehydrogenase: OY559_04190; bifunctional aspartokinase / homoserine dehydrogenase 1: thrA. Alternatively: L-Homoserine + NADP+ <=> L-Aspartate 4-semialdehyde + NADPH + H+ (R01775, EC 1.1.1.3). Catalysed by homoserine dehydrogenase: OY559_04190; bifunctional aspartokinase / homoserine dehydrogenase 1: thrA.
Step 4: L-Homoserine <=> O-Phospho-L-homoserine. ATP + L-Homoserine <=> ADP + O-Phospho-L-homoserine (R01771, EC 2.7.1.39). Catalysed by homoserine kinase: OY559_07780.
Step 5: O-Phospho-L-homoserine <=> L-Threonine. O-Phospho-L-homoserine + H2O <=> L-Threonine + Orthophosphate (R01466, EC 4.2.3.1). Catalysed by threonine synthase: thrC (OY559_07785).

Pantothenate biosynthesis, valine/L-aspartate => pantothenate (module M00119, complete in this genome)
Step 1: L-Valine <=> 3-Methyl-2-oxobutanoic acid. Reaction R01214 (OY559_15040), as in step 5 of module M00019.
Step 2: 3-Methyl-2-oxobutanoic acid <=> 2-Dehydropantoate. 5,10-Methylenetetrahydrofolate + 3-Methyl-2-oxobutanoic acid + H2O <=> Tetrahydrofolate + 2-Dehydropantoate (R01226, EC 2.1.2.11). Catalysed by 3-methyl-2-oxobutanoate hydroxymethyltransferase: panB (OY559_12935).
Step 3: 2-Dehydropantoate <=> (R)-Pantoate. (R)-Pantoate + NADP+ <=> 2-Dehydropantoate + NADPH + H+ (R02472, EC 1.1.1.169). Catalysed by 2-dehydropantoate 2-reductase: panE (OY559_19685).
Step 4: New starting compound: L-Aspartate <=> beta-Alanine. L-Aspartate <=> beta-Alanine + CO2 (R00489, EC 4.1.1.11). Catalysed by aspartate 1-decarboxylase: OY559_12925.
Step 5: (R)-Pantoate + beta-Alanine <=> Pantothenate. ATP + (R)-Pantoate + beta-Alanine <=> AMP + Diphosphate + Pantothenate (R02473, EC 6.3.2.1). Catalysed by pantoate--beta-alanine ligase: panC (OY559_12930).

Leucine biosynthesis, 2-oxoisovalerate => 2-oxoisocaproate (module M00432, complete in this genome)
Step 1: 3-Methyl-2-oxobutanoic acid + Acetyl-CoA <=> alpha-Isopropylmalate. alpha-Isopropylmalate + CoA <=> Acetyl-CoA + 3-Methyl-2-oxobutanoic acid + H2O (R01213, EC 2.3.3.13). Catalysed by 2-isopropylmalate synthase: OY559_02650.
Step 2: alpha-Isopropylmalate <=> (2R,3S)-3-Isopropylmalate. alpha-Isopropylmalate <=> 2-Isopropylmaleate + H2O (R03968, EC 4.2.1.33). Catalysed by 3-isopropylmalate/(R)-2-methylmalate dehydratase large subunit: leuC (OY559_02645); 3-isopropylmalate/(R)-2-methylmalate dehydratase small subunit: leuD (OY559_02640). Then: (2R,3S)-3-Isopropylmalate <=> 2-Isopropylmaleate + H2O (R04001, EC 4.2.1.33). Catalysed by 3-isopropylmalate/(R)-2-methylmalate dehydratase large subunit: leuC; 3-isopropylmalate/(R)-2-methylmalate dehydratase small subunit: leuD.
Step 3: (2R,3S)-3-Isopropylmalate => 4-Methyl-2-oxopentanoate. (2R,3S)-3-Isopropylmalate + NAD+ <=> (2S)-2-Isopropyl-3-oxosuccinate + NADH + H+ (R04426, EC 1.1.1.85). Catalysed by 3-isopropylmalate dehydrogenase: leuB (OY559_02635). Then: 4-Methyl-2-oxopentanoate + CO2 <=> (2S)-2-Isopropyl-3-oxosuccinate (R01652). Non-enzymatic.

dTDP-L-Rha biosynthesis, Glc-1P => dTDP-L-Rha (module M00793, complete in this genome)
Step 1: D-Glucose 1-phosphate <=> dTDP-glucose. dTTP + D-Glucose 1-phosphate <=> Diphosphate + dTDP-glucose (R02328, EC 2.7.7.24). Catalysed by glucose-1-phosphate thymidylyltransferase: rfbA (OY559_04780).
Step 2: dTDP-glucose <=> dTDP-4-oxo-6-deoxy-D-glucose. dTDP-glucose <=> dTDP-4-oxo-6-deoxy-D-glucose + H2O (R06513, EC 4.2.1.46). Catalysed by dTDP-glucose 4,6-dehydratase: rfbB (OY559_04775).
Step 3: dTDP-4-oxo-6-deoxy-D-glucose <=> dTDP-4-dehydro-beta-L-rhamnose (R06514, EC 5.1.3.13). Catalysed by dTDP-4-dehydrorhamnose 3,5-epimerase: rfbC (OY559_04785).
Step 4: dTDP-4-dehydro-beta-L-rhamnose <=> dTDP-L-rhamnose. dTDP-L-rhamnose + NADP+ <=> dTDP-4-dehydro-beta-L-rhamnose + NADPH + H+ (R02777, EC 1.1.1.133). Catalysed by dTDP-4-dehydrorhamnose reductase: rfbD (OY559_04790).

Phenylalanine biosynthesis, chorismate => phenylpyruvate => phenylalanine (module M00024, complete in this genome)
Step 1: Chorismate <=> Prephenate (R01715, EC 5.4.99.5). Catalysed by chorismate mutase / prephenate dehydratase: pheA (OY559_11080).
Step 2: Prephenate <=> Phenylpyruvate. Prephenate <=> Phenylpyruvate + H2O + CO2 (R01373, EC 4.2.1.51). Catalysed by chorismate mutase / prephenate dehydratase: pheA.
Step 3: Phenylpyruvate <=> L-Phenylalanine. L-Phenylalanine + 2-Oxoglutarate <=> Phenylpyruvate + L-Glutamate (R00694, EC 2.6.1.1, 2.6.1.57, 2.6.1.9). Catalysed by aspartate aminotransferase: OY559_14620; histidinol-phosphate aminotransferase: hisC; aromatic-amino-acid transaminase: OY559_11735.

C5 isoprenoid biosynthesis, non-mevalonate pathway (module M00096, partly present)
Step 1: D-Glyceraldehyde 3-phosphate + Pyruvate <=> 1-Deoxy-D-xylulose 5-phosphate. Pyruvate + D-Glyceraldehyde 3-phosphate <=> 1-Deoxy-D-xylulose 5-phosphate + CO2 (R05636, EC 2.2.1.7). Catalysed by 1-deoxy-D-xylulose-5-phosphate synthase: dxs (OY559_05095).
Step 2: 1-Deoxy-D-xylulose 5-phosphate <=> 2-C-Methyl-D-erythritol 4-phosphate. 2-C-Methyl-D-erythritol 4-phosphate + NADP+ <=> 1-Deoxy-D-xylulose 5-phosphate + NADPH + H+ (R05688, EC 1.1.1.267). Catalysed by 1-deoxy-D-xylulose-5-phosphate reductoisomerase: OY559_05590.
Step 3: 2-C-Methyl-D-erythritol 4-phosphate <=> 4-(Cytidine 5'-diphospho)-2-C-methyl-D-erythritol. 2-C-Methyl-D-erythritol 4-phosphate + CTP <=> 4-(Cytidine 5'-diphospho)-2-C-methyl-D-erythritol + Diphosphate (R05633, EC 2.7.7.60). Catalysed by 2-C-methyl-D-erythritol 4-phosphate cytidylyltransferase: ispD (OY559_13760).
Step 4: 4-(Cytidine 5'-diphospho)-2-C-methyl-D-erythritol <=> 2-Phospho-4-(cytidine 5'-diphospho)-2-C-methyl-D-erythritol. 4-(Cytidine 5'-diphospho)-2-C-methyl-D-erythritol + ATP <=> 2-Phospho-4-(cytidine 5'-diphospho)-2-C-methyl-D-erythritol + ADP (R05634, EC 2.7.1.148). Catalysed by 4-diphosphocytidyl-2-C-methyl-D-erythritol kinase: ispE (OY559_14910).
Step 5: 2-Phospho-4-(cytidine 5'-diphospho)-2-C-methyl-D-erythritol <=> 2-C-Methyl-D-erythritol 2,4-cyclodiphosphate. 2-Phospho-4-(cytidine 5'-diphospho)-2-C-methyl-D-erythritol <=> 2-C-Methyl-D-erythritol 2,4-cyclodiphosphate + CMP (R05637, EC 4.6.1.12). Catalysed by 2-C-methyl-D-erythritol 2,4-cyclodiphosphate synthase: ispF (OY559_13755).
Step 6: 2-C-Methyl-D-erythritol 2,4-cyclodiphosphate <=> 1-Hydroxy-2-methyl-2-butenyl 4-diphosphate. 2-C-Methyl-D-erythritol 2,4-cyclodiphosphate + 2 Reduced ferredoxin <=> 1-Hydroxy-2-methyl-2-butenyl 4-diphosphate + H2O + 2 Oxidized ferredoxin (R08689, EC 1.17.7.1). Catalysed by (E)-4-hydroxy-3-methylbut-2-enyl-diphosphate synthase: ispG (OY559_07705). Alternatively: 1-Hydroxy-2-methyl-2-butenyl 4-diphosphate + H2O + Oxidized flavodoxin <=> 2-C-Methyl-D-erythritol 2,4-cyclodiphosphate + Reduced flavodoxin (R10859, EC 1.17.7.3). Catalysed by (E)-4-hydroxy-3-methylbut-2-enyl-diphosphate synthase: ispG.
Step 7: 1-Hydroxy-2-methyl-2-butenyl 4-diphosphate <=> Isopentenyl diphosphate. 1-Hydroxy-2-methyl-2-butenyl 4-diphosphate + 2 Reduced ferredoxin + 2 H+ <=> Isopentenyl diphosphate + 2 Oxidized ferredoxin + H2O (R05884, EC 1.17.7.4). Catalysed by 4-hydroxy-3-methylbut-2-en-1-yl diphosphate reductase: ispH (OY559_05885).
Step 8: Isopentenyl diphosphate <=> Dimethylallyl diphosphate. Reaction R01123.

Lysine biosynthesis, DAP aminotransferase pathway, aspartate => lysine (module M00527, partly present)
Step 1: L-Aspartate <=> 4-Phospho-L-aspartate. Reaction R00480 (thrA, OY559_04740), as in step 1 of module M00018.
Step 2: 4-Phospho-L-aspartate <=> L-Aspartate 4-semialdehyde. Reaction R02291 (OY559_12745), as in step 2 of module M00018.
Step 3: L-Aspartate 4-semialdehyde <=> (2S,4S)-4-Hydroxy-2,3,4,5-tetrahydrodipicolinate. L-Aspartate 4-semialdehyde + Pyruvate <=> (2S,4S)-4-Hydroxy-2,3,4,5-tetrahydrodipicolinate + H2O (R10147, EC 4.3.3.7). Catalysed by 4-hydroxy-tetrahydrodipicolinate synthase: dapA (OY559_13035).
Step 4: (2S,4S)-4-Hydroxy-2,3,4,5-tetrahydrodipicolinate <=> 2,3,4,5-Tetrahydrodipicolinate. 2,3,4,5-Tetrahydrodipicolinate + NAD+ + H2O <=> (2S,4S)-4-Hydroxy-2,3,4,5-tetrahydrodipicolinate + NADH + H+ (R04198, EC 1.17.1.8). Catalysed by 4-hydroxy-tetrahydrodipicolinate reductase: dapB (OY559_09330). Alternatively: 2,3,4,5-Tetrahydrodipicolinate + NADP+ + H2O <=> (2S,4S)-4-Hydroxy-2,3,4,5-tetrahydrodipicolinate + NADPH + H+ (R04199, EC 1.17.1.8). Catalysed by 4-hydroxy-tetrahydrodipicolinate reductase: dapB.
Step 5: 2,3,4,5-Tetrahydrodipicolinate <=> LL-2,6-Diaminoheptanedioate. Reaction R07613.
Step 6: LL-2,6-Diaminoheptanedioate <=> meso-2,6-Diaminoheptanedioate (R02735, EC 5.1.1.7). Catalysed by diaminopimelate epimerase: dapF (OY559_02405).
Step 7: meso-2,6-Diaminoheptanedioate <=> L-Lysine. meso-2,6-Diaminoheptanedioate <=> L-Lysine + CO2 (R00451, EC 4.1.1.20). Catalysed by bifunctional diaminopimelate decarboxylase / aspartate kinase: OY559_04740.

Ubiquinone biosynthesis, prokaryotes, chorismate (+ polyprenyl-PP) => ubiquinol (module M00117, partly present)
Step 1: Chorismate <=> 4-Hydroxybenzoate. 4-Hydroxybenzoate + Pyruvate <=> Chorismate (R01302, EC 4.1.3.40). Catalysed by chorismate lyase / 3-hydroxybenzoate synthase: OY559_18855.
Step 2: 4-Hydroxybenzoate + all-trans-Polyprenyl diphosphate <=> 4-Hydroxy-3-polyprenylbenzoate. all-trans-Polyprenyl diphosphate + 4-Hydroxybenzoate <=> 4-Hydroxy-3-polyprenylbenzoate + Diphosphate (R05000, EC 2.5.1.39). Catalysed by 4-hydroxybenzoate polyprenyltransferase: ubiA (OY559_19355).
Step 3: 4-Hydroxy-3-polyprenylbenzoate <=> 2-Polyprenylphenol. Reaction R04985.
Step 4: 2-Polyprenylphenol <=> 2-Polyprenyl-6-hydroxyphenol. Reaction R08768.
Step 5: 2-Polyprenyl-6-hydroxyphenol <=> 2-Polyprenyl-6-methoxyphenol. 2-Polyprenyl-6-hydroxyphenol + S-Adenosyl-L-methionine <=> 2-Polyprenyl-6-methoxyphenol + S-Adenosyl-L-homocysteine (R08769, EC 2.1.1.222). Catalysed by 2-polyprenyl-6-hydroxyphenyl methylase / 3-demethylubiquinone-9 3-methyltransferase: ubiG (OY559_08005).
Step 6: 2-Polyprenyl-6-methoxyphenol <=> 2-Methoxy-6-all-trans-polyprenyl-1,4-benzoquinol. 2-Polyprenyl-6-methoxyphenol + Oxygen <=> 2-Methoxy-6-all-trans-polyprenyl-1,4-benzoquinol + H2O (R12658, EC 1.14.13.-). Catalysed by 2-octaprenyl-6-methoxyphenol hydroxylase: ubiH (OY559_15225).
Step 7: 2-Methoxy-6-all-trans-polyprenyl-1,4-benzoquinol <=> 5-Methoxy-2-methyl-3-(all-trans-polyprenyl)benzene-1,4-diol. S-Adenosyl-L-methionine + 2-Methoxy-6-all-trans-polyprenyl-1,4-benzoquinol <=> S-Adenosyl-L-homocysteine + 5-Methoxy-2-methyl-3-(all-trans-polyprenyl)benzene-1,4-diol (R09737, EC 2.1.1.201). Catalysed by demethylmenaquinone methyltransferase / 2-methoxy-6-polyprenyl-1,4-benzoquinol methylase: ubiE (OY559_02450).
Step 8: 5-Methoxy-2-methyl-3-(all-trans-polyprenyl)benzene-1,4-diol <=> 3-Demethylubiquinol. 5-Methoxy-2-methyl-3-(all-trans-polyprenyl)benzene-1,4-diol + Reduced acceptor + Oxygen <=> 3-Demethylubiquinol + Acceptor + H2O (R12067, EC 1.14.99.60). Catalysed by 3-demethoxyubiquinol 3-hydroxylase: OY559_15220; 3-demethoxyubiquinol 3-hydroxylase: coq7 (OY559_03410), OY559_13380.
Step 9: 3-Demethylubiquinol <=> Ubiquinol. S-Adenosyl-L-methionine + 3-Demethylubiquinol <=> S-Adenosyl-L-homocysteine + Ubiquinol (R12657, EC 2.1.1.64). Catalysed by 2-polyprenyl-6-hydroxyphenyl methylase / 3-demethylubiquinone-9 3-methyltransferase: ubiG.

Ornithine-ammonia cycle (module M00978, partly present)
Step 1: Ammonia <=> L-Glutamine. ATP + L-Glutamate + Ammonia <=> ADP + Orthophosphate + L-Glutamine (R00253, EC 6.3.1.2). Catalysed by glutamine synthetase: glnA (OY559_00705), OY559_06245, OY559_06255.
Step 2: L-Glutamine <=> Carbamoyl phosphate. 2 ATP + L-Glutamine + HCO3- + H2O <=> 2 ADP + Orthophosphate + L-Glutamate + Carbamoyl phosphate (R00575, EC 6.3.5.5). Catalysed by carbamoyl-phosphate synthase large subunit: carB (OY559_09345); carbamoyl-phosphate synthase small subunit: carA (OY559_09335).
Step 3: Carbamoyl phosphate <=> L-Citrulline. Reaction R01398.
Step 4: L-Citrulline <=> N-(L-Arginino)succinate. ATP + L-Citrulline + L-Aspartate <=> AMP + Diphosphate + N-(L-Arginino)succinate (R01954, EC 6.3.4.5). Catalysed by argininosuccinate synthase: OY559_08085.
Step 5: N-(L-Arginino)succinate <=> L-Arginine. N-(L-Arginino)succinate <=> Fumarate + L-Arginine (R01086, EC 4.3.2.1). Catalysed by argininosuccinate lyase: argH (OY559_08110).
Step 6: L-Arginine <=> CO2 + Ammonia. Reaction R13308.

C10-C20 isoprenoid biosynthesis, bacteria (module M00364, partly present)
Step 1: Dimethylallyl diphosphate + Isopentenyl diphosphate <=> Geranyl diphosphate. Dimethylallyl diphosphate + Isopentenyl diphosphate <=> Diphosphate + Geranyl diphosphate (R01658, EC 2.5.1.1). Catalysed by farnesyl diphosphate synthase: OY559_05505.
Step 2: Geranyl diphosphate + Isopentenyl diphosphate <=> trans,trans-Farnesyl diphosphate. Geranyl diphosphate + Isopentenyl diphosphate <=> Diphosphate + trans,trans-Farnesyl diphosphate (R02003, EC 2.5.1.10). Catalysed by farnesyl diphosphate synthase: OY559_05505.
Step 3: trans,trans-Farnesyl diphosphate + Isopentenyl diphosphate <=> Geranylgeranyl diphosphate. Reaction R02061.

Further reactions
3-Oxo-OPC8-CoA <=> OPC6-CoA. OPC6-CoA + Acetyl-CoA <=> CoA + 3-Oxo-OPC8-CoA (R07891, EC 2.3.1.16). Catalysed by acetyl-CoA acyltransferase: OY559_10825.
3-Oxo-OPC6-CoA <=> OPC4-CoA. OPC4-CoA + Acetyl-CoA <=> CoA + 3-Oxo-OPC6-CoA (R07895, EC 2.3.1.16). Catalysed by acetyl-CoA acyltransferase: OY559_10825.
3-Oxo-OPC4-CoA <=> (+)-7-Isojasmonic acid CoA. (+)-7-Isojasmonic acid CoA + Acetyl-CoA <=> CoA + 3-Oxo-OPC4-CoA (R07899, EC 2.3.1.16). Catalysed by acetyl-CoA acyltransferase: OY559_10825.
Acetyl-CoA <=> Acetoacetyl-CoA. 2 Acetyl-CoA <=> CoA + Acetoacetyl-CoA (R00238, EC 2.3.1.16, 2.3.1.9). Catalysed by acetyl-CoA C-acetyltransferase: OY559_00745, OY559_08375; acetyl-CoA acyltransferase: OY559_10825.
1,4-Dihydroxy-2-naphthoyl-CoA <=> 1,4-Dihydroxy-2-naphthoate. 1,4-Dihydroxy-2-naphthoyl-CoA + H2O <=> 1,4-Dihydroxy-2-naphthoate + CoA (R07262, EC 3.1.2.28). Catalysed by 1,4-dihydroxy-2-naphthoyl-CoA hydrolase: OY559_00660.
2-Phosphoglycolate <=> Glycolate. 2-Phosphoglycolate + H2O <=> Glycolate + Orthophosphate (R01334, EC 3.1.3.18). Catalysed by phosphoglycolate phosphatase: OY559_16170.
Hydrogen peroxide <=> Oxygen. 2 Hydrogen peroxide <=> Oxygen + 2 H2O (R00009, EC 1.11.1.6). Catalysed by catalase: OY559_05965, OY559_19655.
Glycine <=> L-Serine. 5,10-Methylenetetrahydrofolate + Glycine + H2O <=> Tetrahydrofolate + L-Serine (R00945, EC 2.1.2.1). Catalysed by glycine hydroxymethyltransferase: OY559_15985.
Hydroxypyruvate <=> D-Glycerate. D-Glycerate + NAD+ <=> Hydroxypyruvate + NADH + H+ (R01388, EC 1.1.1.81). Catalysed by glyoxylate/hydroxypyruvate/2-ketogluconate reductase: OY559_12750.
Hydroxypyruvate <=> D-Glycerate. D-Glycerate + NADP+ <=> Hydroxypyruvate + NADPH + H+ (R01392, EC 1.1.1.79, 1.1.1.81). Catalysed by glyoxylate/hydroxypyruvate/2-ketogluconate reductase: OY559_12750.
D-Glycerate <=> 3-Phospho-D-glycerate. ATP + D-Glycerate <=> ADP + 3-Phospho-D-glycerate (R01514, EC 2.7.1.31). Catalysed by D-glycerate 3-kinase: OY559_04285.
Glycine <=> Ammonia. Glycine + Tetrahydrofolate + NAD+ <=> 5,10-Methylenetetrahydrofolate + Ammonia + CO2 + NADH + H+ (R01221, EC 1.4.1.27). Catalysed by glycine cleavage system P protein (glycine dehydrogenase): gcvP (OY559_05985); dihydrolipoyl dehydrogenase: lpdA (OY559_08870), lpdA (OY559_18200); glycine cleavage system T protein (aminomethyltransferase): gcvT (OY559_03985); glycine cleavage system H protein: gcvH (OY559_03990).
Demethylmenaquinol <=> Menaquinol. Demethylmenaquinol + S-Adenosyl-L-methionine <=> Menaquinol + S-Adenosyl-L-homocysteine (R09736, EC 2.1.1.163). Catalysed by demethylmenaquinone methyltransferase / 2-methoxy-6-polyprenyl-1,4-benzoquinol methylase: ubiE.
3,4-Dihydroxy-L-phenylalanine <=> 4,5-seco-Dopa. 3,4-Dihydroxy-L-phenylalanine + Oxygen <=> 4,5-seco-Dopa (R08836, EC 1.13.11.-). Catalysed by 4,5-DOPA dioxygenase extradiol: OY559_14520.
D-Fructose 6-phosphate <=> D-Mannose 6-phosphate. D-Mannose 6-phosphate <=> D-Fructose 6-phosphate (R00772, EC 5.3.1.8). Catalysed by mannose-1-phosphate guanylyltransferase / mannose-6-phosphate isomerase: OY559_04530.
D-Mannose 6-phosphate <=> D-Mannose 1-phosphate (R01818, EC 5.4.2.8). Catalysed by phosphomannomutase / phosphoglucomutase: OY559_01925.
D-Mannose 1-phosphate <=> GDP-mannose. GTP + D-Mannose 1-phosphate <=> Diphosphate + GDP-mannose (R00885, EC 2.7.7.13). Catalysed by mannose-1-phosphate guanylyltransferase / mannose-6-phosphate isomerase: OY559_04530.
L-Galactose <=> L-Galactono-1,4-lactone. L-Galactose + NAD+ <=> L-Galactono-1,4-lactone + NADH + H+ (R07675, EC 1.1.1.122). Catalysed by D-threo-aldose 1-dehydrogenase: OY559_14240.
Anthraniloyl-CoA <=> 2-Methylquinolin-4-ol. Anthraniloyl-CoA + 2 Malonyl-CoA <=> 2-Methylquinolin-4-ol + 3 CO2 + 3 CoA (R12049, EC 2.3.1.-). Catalysed by acyl carrier protein: acpP (OY559_07305).
Indoleglycerol phosphate <=> Indole. Indoleglycerol phosphate <=> Indole + D-Glyceraldehyde 3-phosphate (R02340, EC 4.2.1.20). Catalysed by tryptophan synthase alpha chain: trpA; tryptophan synthase beta chain: trpB.
L-Methionine <=> S-Adenosyl-L-methionine. Orthophosphate + Diphosphate + S-Adenosyl-L-methionine <=> ATP + L-Methionine + H2O (R00177, EC 2.5.1.6). Catalysed by S-adenosylmethionine synthetase: metK (OY559_03870).
L-Tryptophan <=> 7-Chloro-L-tryptophan. L-Tryptophan + FADH2 + Cl- + Oxygen + H+ <=> 7-Chloro-L-tryptophan + FAD + 2 H2O (R09570, EC 1.14.19.9). Catalysed by tryptophan 7-halogenase: OY559_02325, OY559_09720.
Prephenate <=> L-Arogenate. Oxaloacetate + L-Arogenate <=> L-Aspartate + Prephenate (R01731, EC 2.6.1.57). Catalysed by aromatic-amino-acid transaminase: OY559_11735.
L-Arogenate <=> L-Phenylalanine. L-Arogenate <=> L-Phenylalanine + H2O + CO2 (R00691, EC 4.2.1.51). Catalysed by chorismate mutase / prephenate dehydratase: pheA.
O-Acetyl-L-serine + Hydrogen sulfide <=> L-Cysteine. O-Acetyl-L-serine + Hydrogen sulfide <=> L-Cysteine + Acetate (R00897, EC 2.5.1.47). Catalysed by cysteine synthase: OY559_15535, cysK (OY559_16125).
L-Glutamate + L-Cysteine => gamma-L-Glutamyl-L-cysteine. ATP + L-Glutamate + L-Cysteine <=> ADP + Orthophosphate + gamma-L-Glutamyl-L-cysteine (R00894, EC 6.3.2.2). Catalysed by glutamate---cysteine ligase: OY559_01315.
trans,trans-Farnesyl diphosphate <=> di-trans,poly-cis-Undecaprenyl diphosphate. trans,trans-Farnesyl diphosphate + 8 Isopentenyl diphosphate <=> di-trans,poly-cis-Undecaprenyl diphosphate + 8 Diphosphate (R06447, EC 2.5.1.31). Catalysed by undecaprenyl diphosphate synthase: uppS (OY559_05600).
trans,trans-Farnesyl diphosphate <=> all-trans-Octaprenyl diphosphate. trans,trans-Farnesyl diphosphate + 5 Isopentenyl diphosphate <=> all-trans-Octaprenyl diphosphate + 5 Diphosphate (R09248, EC 2.5.1.90). Catalysed by octaprenyl-diphosphate synthase: OY559_04765.
Acyl-carrier protein + Malonyl-CoA <=> Malonyl-[acyl-carrier protein]. Malonyl-CoA + Acyl-carrier protein <=> CoA + Malonyl-[acyl-carrier protein] (R01626, EC 2.3.1.39). Catalysed by [acyl-carrier-protein] S-malonyltransferase: fabD (OY559_07295).
